Tepidimicrobiaceae_MAG_07_testmultiplegenomes (TheMEMOLab/SalmonMicrobialGenomeAtlas_SMGA): Alanine and aspartate metabolism
Organism: an organism or community that the file does not name
6 reactions and 11 genes.

1. Alanine Racemase (ALAR), EC 5.1.1.1
   L-alanine <-> D-alanine  (cytosol)
   Genes: (Tepidimicrobiaceae_MAG_07__testmultiplegenomes.RAST.CDS.4066 or Tepidimicrobiaceae_MAG_07__testmultiplegenomes.RAST.CDS.4065) or Tepidimicrobiaceae_MAG_07__testmultiplegenomes.RAST.CDS.2120

2. D-alanine--D-alanine ligase (EC 6.3.2.4) (ALAALA)
   2 D-alanine + ATP -> ADP + D-Alanyl-D-alanine + H+ + phosphate  (cytosol)
   Genes: Tepidimicrobiaceae_MAG_07__testmultiplegenomes.RAST.CDS.3637 or Tepidimicrobiaceae_MAG_07__testmultiplegenomes.RAST.CDS.1748

3. aspartase racemase (ASPR), EC 5.1.1.13
   D-aspartate <-> L-aspartate  (cytosol)
   Genes: Tepidimicrobiaceae_MAG_07__testmultiplegenomes.RAST.CDS.2120

4. asparagine synthetase (ASNS2), EC 6.3.1.1, 6.3.5.4
   L-aspartate + ATP + Ammonium -> AMP + L-asparagine + H+ + Diphosphate  (cytosol)
   Genes: Tepidimicrobiaceae_MAG_07__testmultiplegenomes.RAST.CDS.2912

5. L-Asparagine Amidohydrolase / Cyanoamino Acid Metabolism / Nitrogen Metabolism Ec:3.5.1.1 Ec:3.5.1.38 (r0127)
   L-asparagine + H2O -> L-aspartate + Ammonium  (cytosol)
   Genes: Tepidimicrobiaceae_MAG_07__testmultiplegenomes.RAST.CDS.1815 or Tepidimicrobiaceae_MAG_07__testmultiplegenomes.RAST.CDS.501

6. Aspartate Transaminase (ASPTA), EC 2.6.1.1
   2-Oxoglutarate + L-aspartate <-> L-glutamate + Oxaloacetate  (cytosol)
   Genes: Tepidimicrobiaceae_MAG_07__testmultiplegenomes.RAST.CDS.3632 or (Tepidimicrobiaceae_MAG_07__testmultiplegenomes.RAST.CDS.3380 or Tepidimicrobiaceae_MAG_07__testmultiplegenomes.RAST.CDS.3622)

Genes: Tepidimicrobiaceae_MAG_07__testmultiplegenomes.RAST.CDS.3637, Tepidimicrobiaceae_MAG_07__testmultiplegenomes.RAST.CDS.1748, Tepidimicrobiaceae_MAG_07__testmultiplegenomes.RAST.CDS.4066, Tepidimicrobiaceae_MAG_07__testmultiplegenomes.RAST.CDS.4065, Tepidimicrobiaceae_MAG_07__testmultiplegenomes.RAST.CDS.2120, Tepidimicrobiaceae_MAG_07__testmultiplegenomes.RAST.CDS.2912, Tepidimicrobiaceae_MAG_07__testmultiplegenomes.RAST.CDS.3632, Tepidimicrobiaceae_MAG_07__testmultiplegenomes.RAST.CDS.3380, Tepidimicrobiaceae_MAG_07__testmultiplegenomes.RAST.CDS.3622, Tepidimicrobiaceae_MAG_07__testmultiplegenomes.RAST.CDS.1815, Tepidimicrobiaceae_MAG_07__testmultiplegenomes.RAST.CDS.501